One subsystem of blankName (saracardoso/Metabolic_Models), a genome-scale metabolic model of Homo sapiens: 40 reactions and 25 genes.

1. MAR00859, EC 2.4.1.206
   LacCer pool + UDP-N-acetylglucosamine -> H+ + lc3Cer + UDP  (cytosol)
   Genes: B3GNT5

2. MAR00860, EC 2.4.1.86
   lc3Cer + UDP-galactose -> H+ + lc4Cer + UDP  (cytosol)
   Genes: B3GALT2 or B3GALT1 or B3GALT5 Closed in the default model.

3. MAR00864, EC 2.4.1.69
   GDP-L-fucose + lc4Cer -> GDP + H+ + IV2Fuc-Lc4Cer  (cytosol)
   Genes: FUT1 or FUT2 Closed in the default model.

4. MAR00867, EC 2.4.1.40
   IV2Fuc-Lc4Cer + UDP-N-acetyl-D-galactosamine -> H+ + type I A glycolipid + UDP  (cytosol)
   Genes: ABO Closed in the default model.

5. MAR00870, EC 2.4.1.65
   GDP-L-fucose + type I A glycolipid -> fucacgalfucgalacglcgalgluside heparan sulfate + GDP + H+  (cytosol)
   Genes: FUT5 or FUT6 or FUT3 Closed in the default model.

6. MAR00868, EC 2.4.1.37
   IV2Fuc-Lc4Cer + UDP-galactose -> H+ + type I B glycolipid + UDP  (cytosol)
   Genes: ABO Closed in the default model.

7. MAR00865, EC 2.4.1.87
   lc4Cer + UDP-galactose -> G00038 + H+ + UDP  (cytosol)
   Genes: GBGT1 Closed in the default model.

8. MAR00866, EC 2.4.1.69
   G00038 + GDP-L-fucose -> GDP + H+ + type I B glycolipid  (cytosol)
   Genes: FUT1 or FUT2 Closed in the default model.

9. MAR00875, EC 2.4.1.-
   lc3Cer + UDP-galactose -> H+ + paragloboside + UDP  (cytosol)
   Genes: B4GALT1 or B4GALT2 or B4GALT4 or B4GALT3

10. MAR00876, EC 2.4.99.10
   CMP-N-acetylneuraminate + paragloboside -> CMP + H+ + sialyl-3-paragloboside  (cytosol)
   Genes: ST3GAL6

11. MAR00877, EC 2.4.99.8
   CMP-N-acetylneuraminate + sialyl-3-paragloboside -> 3,8-LD1 + CMP + H+  (cytosol)
   Genes: ST8SIA1

12. MAR00878, EC 2.4.1.152, 2.4.1.-
   GDP-L-fucose + sialyl-3-paragloboside -> GDP + H+ + IV3NeuAc,III3Fuc-nLc4Cer  (cytosol)
   Genes: FUT9 or FUT7 or FUT4 Closed in the default model.

13. MAR00883, EC 2.4.1.69
   GDP-L-fucose + paragloboside -> GDP + H+ + IV2Fuc-nLc4Cer  (cytosol)
   Genes: FUT1 or FUT2 Closed in the default model.

14. MAR00884, EC 2.4.1.40
   IV2Fuc-nLc4Cer + UDP-N-acetyl-D-galactosamine -> H+ + type II A antigen + UDP  (cytosol)
   Genes: ABO Closed in the default model.

15. MAR00885, EC 2.4.1.-
   type II A antigen + UDP-galactose -> G00057 + H+ + UDP  (cytosol) Closed in the default model.

16. MAR00886, EC 2.4.1.69
   G00057 + GDP-L-fucose -> GDP + H+ + type III H glycolipid  (cytosol)
   Genes: FUT1 or FUT2 Closed in the default model.

17. MAR00887, EC 2.4.1.40
   type III H glycolipid + UDP-N-acetyl-D-galactosamine -> H+ + type III A glycolipid + UDP  (cytosol)
   Genes: ABO Closed in the default model.

18. MAR00889, EC 2.4.1.149, 2.4.1.-
   paragloboside + UDP-N-acetylglucosamine -> H+ + nLc5Cer + UDP  (cytosol)
   Genes: B3GNT2 or B4GAT1 or B3GNT4 or B3GNT3 Closed in the default model.

19. MAR00890, EC 2.4.1.-
   nLc5Cer + UDP-galactose -> H+ + nLc6Cer + UDP  (cytosol)
   Genes: B4GALT1 or B4GALT2 or B4GALT4 or B4GALT3 Closed in the default model.

20. MAR00891, EC 2.4.1.149, 2.4.1.-
   nLc6Cer + UDP-N-acetylglucosamine -> H+ + nLc7Cer + UDP  (cytosol)
   Genes: B3GNT2 or B4GAT1 or B3GNT4 or B3GNT3 Closed in the default model.

21. MAR00892, EC 2.4.1.-
   nLc7Cer + UDP-galactose -> H+ + nLc8Cer + UDP  (cytosol)
   Genes: B3GNT3 Closed in the default model.

22. MAR00893, EC 2.4.1.152, 2.4.1.65, 2.4.1.-
   GDP-L-fucose + nLc8Cer -> G00084 + GDP + H+  (cytosol)
   Genes: FUT5 or FUT6 or FUT3 or FUT9 or FUT4 Closed in the default model.

23. MAR00894, EC 2.4.1.152, 2.4.1.65, 2.4.1.-
   G00084 + GDP-L-fucose -> G00085 + GDP + H+  (cytosol)
   Genes: FUT5 or FUT6 or FUT3 or FUT9 or FUT4 Closed in the default model.

24. MAR00895, EC 2.4.1.152, 2.4.1.65, 2.4.1.-
   G00085 + GDP-L-fucose -> G00086 + GDP + H+  (cytosol)
   Genes: FUT5 or FUT6 or FUT3 or FUT9 or FUT4 Closed in the default model.

25. MAR00898, EC 2.4.1.69
   GDP-L-fucose + nLc6Cer -> GDP + H+ + VI2Fuc-nLc6  (cytosol)
   Genes: FUT1 or FUT2 Closed in the default model.

26. MAR00899, EC 2.4.1.152, 2.4.1.65, 2.4.1.-
   GDP-L-fucose + VI2Fuc-nLc6 -> G00081 + GDP + H+  (cytosol)
   Genes: FUT5 or FUT6 or FUT3 or FUT9 or FUT4 Closed in the default model.

27. MAR00900, EC 2.4.1.152, 2.4.1.65, 2.4.1.-
   G00081 + GDP-L-fucose -> G00082 + GDP + H+  (cytosol)
   Genes: FUT5 or FUT6 or FUT3 or FUT9 or FUT4 Closed in the default model.

28. MAR00901, EC 2.4.1.37
   UDP-galactose + VI2Fuc-nLc6 -> G00083 + H+ + UDP  (cytosol)
   Genes: ABO Closed in the default model.

29. MAR00902, EC 2.4.1.40
   UDP-N-acetyl-D-galactosamine + VI2Fuc-nLc6 -> G00072 + H+ + UDP  (cytosol)
   Genes: ABO Closed in the default model.

30. MAR00903, EC 2.4.1.-
   G00072 + UDP-galactose -> G00073 + H+ + UDP  (cytosol) Closed in the default model.

31. MAR00904, EC 2.4.1.69
   G00073 + GDP-L-fucose -> G00074 + GDP + H+  (cytosol)
   Genes: FUT1 or FUT2 Closed in the default model.

32. MAR00905, EC 2.4.1.40
   G00074 + UDP-N-acetyl-D-galactosamine -> H+ + type IIIAb + UDP  (cytosol)
   Genes: ABO Closed in the default model.

33. MAR00906, EC 2.4.1.150
   nLc6Cer + UDP-N-acetylglucosamine -> G00077 + H+ + UDP  (cytosol)
   Genes: GCNT2 Closed in the default model.

34. MAR00907, EC 2.4.1.-
   G00077 + UDP-galactose -> H+ + iso-nLc8Cer + UDP  (cytosol) Closed in the default model.

35. MAR00908, EC 2.4.1.69
   GDP-L-fucose + iso-nLc8Cer -> GDP + H+ + monofucosyllactoisooctaosylceramide  (cytosol)
   Genes: FUT1 or FUT2 Closed in the default model.

36. MAR00909, EC 2.4.1.69
   GDP-L-fucose + monofucosyllactoisooctaosylceramide -> G00079 + GDP + H+  (cytosol)
   Genes: FUT1 or FUT2 Closed in the default model.

37. MAR00910, EC 2.4.99.10
   CMP-N-acetylneuraminate + nLc6Cer -> CMP + H+ + VI3NeuAc-nLc6Cer  (cytosol)
   Genes: ST3GAL6 Closed in the default model.

38. MAR00911, EC 2.4.1.152, 2.4.1.65, 2.4.1.-
   GDP-L-fucose + nLc6Cer -> GDP + H+ + III3Fuc-nLc6Cer  (cytosol)
   Genes: FUT5 or FUT6 or FUT3 or FUT9 or FUT4 Closed in the default model.

39. MAR00873, EC 2.4.1.65
   G00040 + GDP + H+ -> GDP-L-fucose + type I B glycolipid  (cytosol)
   Genes: FUT5 or FUT6 or FUT3 Closed in the default model.

40. MAR00912, EC 2.4.1.23
   sphingosine + UDP-galactose <-> H+ + psychosine + UDP  (cytosol)

Genes: B3GNT5, B3GALT2, B3GALT1, B3GALT5, FUT1, FUT2, GBGT1, ABO, FUT5, FUT6, FUT3, B4GALT1, B4GALT2, B4GALT4, B4GALT3, ST3GAL6, ST8SIA1, FUT9, FUT7, FUT4, B3GNT2, B4GAT1, B3GNT4, B3GNT3, GCNT2

Subsystem: Glycosphingolipid biosynthesis-lacto and neolacto series